One subsystem of Path2Models BMID000000140276, a genome-scale metabolic model of Parabacteroides distasonis (strain ATCC 8503 / DSM 20701 / NCTC 11152): 23 reactions and 18 genes.
The model assigns no subsystems; reactions are grouped by the KEGG pathway of their KEGG reaction, so a group may be only a fragment of its pathway. Arrows are two-way because the pipeline did not curate directions.

- H(+) + hydrogen peroxide + Iminoaspartate <=> dioxygen + L-aspartate(1-) in the intracellular. L-aspartate:oxygen oxidoreductase (EC 1.4.3.16), encoded by BDI_3033 or MetaCyc_GCNH_3027_MONOMER. KEGG R00481.
- H(+) + H(+) + Iminoaspartate + NADPH <=> L-aspartate(1-) + NADP(+) in the intracellular. L-aspartate:NADP+ oxidoreductase (deaminating) (EC 1.4.1.21), encoded by BDI_3033. KEGG R07407.
- H(+) + H(+) + NADH(2-) + Iminoaspartate <=> L-aspartate(1-) + NAD(+) in the intracellular. L-aspartate:NAD+ oxidoreductase (deaminating) (EC 1.4.1.21), encoded by BDI_3033. KEGG R07410.
- H2O + ATP + deamido-NAD(2-) + L-glutamine zwitterion <=> H(+) + diphosphate(3-) + AMP + NAD(+) + L-glutamate in the intracellular. Deamido-NAD+:L-glutamine amido-ligase (AMP-forming) (EC 6.3.1.5, 6.3.5.1), encoded by BDI_0318 or MetaCyc_GCNH_318_MONOMER. KEGG R00257.
- H2O + NAD(+) <=> 2 H(+) + AMP + beta-nicotinamide D-ribonucleotide in the intracellular. NAD+ phosphohydrolase (EC 3.6.1.22, 3.6.1.9, 6.5.1.2), encoded by BDI_3476 or MetaCyc_GCNH_2302_MONOMER or MetaCyc_GCNH_3470_MONOMER. KEGG R00103.
- H(+) + ATP + beta-nicotinamide D-ribonucleotide <=> diphosphate(3-) + NAD(+) in the intracellular. ATP:nicotinamide-nucleotide adenylyltransferase (EC 2.7.7.1, 2.7.7.18), encoded by BDI_0155. KEGG R00137.
- H(+) + NADP(+) + ADP <=> ATP + NAD(+) in the intracellular. ATP:NAD+ 2'-phosphotransferase (EC 2.7.1.23), encoded by BDI_1543 or MetaCyc_GCNH_1541_MONOMER. KEGG R00104.
- H(+) + diphosphate(3-) + AMP + NAD(+) <=> NH4(+) + ATP + deamido-NAD(2-) in the intracellular. deamido-NAD+:ammonia ligase (AMP-forming) (EC 6.3.1.5, 6.3.5.1), encoded by BDI_0318 or MetaCyc_GCNH_318_MONOMER. KEGG R00189.
- H2O + deamido-NAD(2-) <=> 2 H(+) + AMP + nicotinate beta-D-ribonucleotide in the intracellular. Deamino-NAD+ nucleotidohydrolase (EC 3.6.1.22, 3.6.1.9), encoded by BDI_3476. KEGG R03004.
- 2 H(+) + 5-phosphoribosyl diphosphate + quinolinate(2-) <=> diphosphate(3-) + CO(2) + nicotinate beta-D-ribonucleotide in the intracellular. Nicotinate-nucleotide:pyrophosphate phosphoribosyltransferase (carboxylating) (EC 2.4.2.19), encoded by BDI_2086 or MetaCyc_GCNH_2080_MONOMER. KEGG R03348.
- nicotinate beta-D-ribonucleotide + H2O <=> beta-D-ribosylnicotinate + phosphate in the intracellular. Nicotinate D-ribonucleotide phosphohydrolase (EC 3.1.3.5), encoded by BDI_2635. KEGG R03346.
- H(+) + nicotinate + alpha-D-ribose 1-phosphate(2-) <=> beta-D-ribosylnicotinate + phosphate in the intracellular. Nicotinate D-ribonucleoside:orthophosphate ribosyltransferase (EC 2.4.2.1), encoded by BDI_1085. KEGG R02295.
- H(+) + nicotinate beta-D-ribonucleotide + ATP <=> diphosphate(3-) + deamido-NAD(2-) in the intracellular. ATP:nicotinamide-nucleotide adenylyltransferase (EC 2.7.7.1, 2.7.7.18), encoded by BDI_0155 or MetaCyc_GCNH_155_MONOMER. KEGG R03005.
- H(+) + nicotinate + 5-phosphoribosyl diphosphate <=> diphosphate(3-) + nicotinate beta-D-ribonucleotide in the intracellular. Nicotinate D-ribonucleotide:diphosphate phosphoribosyltransferase (EC 2.4.2.11), no gene assigned. KEGG R01724.
- H2O + beta-nicotinamide D-ribonucleotide <=> NH4(+) + nicotinate beta-D-ribonucleotide in the intracellular. Nicotinamide-D-ribonucleotide amidohydrolase (EC 3.5.1.42), encoded by MetaCyc_GCNH_533_MONOMER. KEGG R02322.
- H2O + nicotinamide <=> NH4(+) + nicotinate in the intracellular. Nicotinamide amidohydrolase (EC 3.5.1.19), no gene assigned. KEGG R01268.
- NADPH + NAD(+) <=> NADH(2-) + NADP(+) in the intracellular. NADPH:NAD+ oxidoreductase (EC 1.6.1.1, 1.6.1.2), encoded by BDI_1543. KEGG R00112.
- H2O + NADP(+) <=> NAD(+) + phosphate in the intracellular. NADP+ 2'-phosphohydrolase (EC 3.1.3.-), no gene assigned. KEGG R00118.
- H2O + NAD(+) <=> H(+) + nicotinamide + ADP-D-ribose in the intracellular. NAD nucleosidase, mitochondrial (EC 3.2.2.5, 3.2.2.6, 3.5.1.-), no gene assigned. KEGG R00102.
- H(+) + nicotinamide + alpha-D-ribose 1-phosphate(2-) <=> beta-nicotinamide D-riboside + phosphate in the intracellular. N-Ribosylnicotinamide:orthophosphate ribosyltransferase (EC 2.4.2.1), encoded by BDI_1085. KEGG R02294.
- H2O + beta-nicotinamide D-ribonucleotide <=> beta-nicotinamide D-riboside + phosphate in the intracellular. Nicotinamide ribonucleotide phosphohydrolase (EC 3.1.3.5), encoded by BDI_2635. KEGG R02323.
- H2O + beta-nicotinamide D-ribonucleotide <=> H(+) + nicotinamide + D-ribose 5-phosphate in the intracellular. Nicotinamide D-ribonucleotide phosphoribohydrolase (EC 3.2.2.14), no gene assigned. KEGG R01270.
- Iminoaspartate + glycerone phosphate <=> 2 H2O + quinolinate(2-) + phosphate in the intracellular. glycerone phosphate:iminosuccinate alkyltransferase (cyclizing) (EC 2.5.1.72), encoded by BDI_3014 or MetaCyc_GCNH_3008_MONOMER. KEGG R04292.

Subsystem: Nicotinate and nicotinamide metabolism